# Nucleotide metabolism - Fannyhessea vaginae
KEGG pathway fvg01232
Organism: Fannyhessea vaginae (Prokaryotes > Bacteria > Actinomycetota > Fannyhessea)
Genes are placed on KEGG's reference pathway by orthology. The organism may not use every step.
Class: Pathway map

## Guanine ribonucleotide biosynthesis, IMP => GDP,GTP (module M00050, partly present)
Step 1: IMP => Xanthosine 5'-phosphate. IMP + NAD+ + H2O <=> Xanthosine 5'-phosphate + NADH + H+ (R01130, EC 1.1.1.205). Catalysed by IMP dehydrogenase: I6G91_01565.
Step 2: Xanthosine 5'-phosphate => GMP. ATP + Xanthosine 5'-phosphate + Ammonia <=> AMP + Diphosphate + GMP (R01230, EC 6.3.5.2). Catalysed by GMP synthase (glutamine-hydrolysing): guaA (I6G91_00940). Alternatively: ATP + Xanthosine 5'-phosphate + L-Glutamine + H2O <=> AMP + Diphosphate + GMP + L-Glutamate (R01231, EC 6.3.5.2). Catalysed by GMP synthase (glutamine-hydrolysing): guaA.
Step 3: GMP <=> GDP. ATP + GMP <=> ADP + GDP (R00332, EC 2.7.4.8). Catalysed by guanylate kinase: gmk (I6G91_01790).
Step 4: GDP <=> GTP. Reaction R00330. No gene is listed for this step.

## Deoxyribonucleotide biosynthesis, ADP/GDP/CDP/UDP => dATP/dGTP/dCTP/dUTP (module M00053, partly present)
Step 1: ADP => dADP. dADP + Thioredoxin disulfide + H2O <=> Thioredoxin + ADP (R02017, EC 1.17.4.1). Catalysed by ribonucleoside-diphosphate reductase alpha chain: nrdE (I6G91_04595); ribonucleoside-diphosphate reductase beta chain: nrdF (I6G91_04605).
Step 2: dADP <=> dATP. Reaction R01137. No gene is listed for this step.
Step 3: New starting compound: GDP => dGDP. dGDP + Thioredoxin disulfide + H2O <=> GDP + Thioredoxin (R02019, EC 1.17.4.1). Catalysed by ribonucleoside-diphosphate reductase alpha chain: nrdE; ribonucleoside-diphosphate reductase beta chain: nrdF.
Step 4: dGDP <=> dGTP. Reaction R01857. No gene is listed for this step.
Step 5: New starting compound: CDP => dCDP. dCDP + Thioredoxin disulfide + H2O <=> Thioredoxin + CDP (R02024, EC 1.17.4.1). Catalysed by ribonucleoside-diphosphate reductase alpha chain: nrdE; ribonucleoside-diphosphate reductase beta chain: nrdF.
Step 6: dCDP <=> dCTP. Reaction R02326. No gene is listed for this step.
Step 7: New starting compound: UDP <=> dUDP. dUDP + Thioredoxin disulfide + H2O <=> Thioredoxin + UDP (R02018, EC 1.17.4.1). Catalysed by ribonucleoside-diphosphate reductase alpha chain: nrdE; ribonucleoside-diphosphate reductase beta chain: nrdF.
Step 8: dUDP <=> dUTP. Reaction R02331. No gene is listed for this step.

## Pyrimidine deoxyribonucleotide biosynthesis, UDP => dTTP (module M00938, partly present)
Step 1: UDP <=> dUDP. Reaction R02018 (nrdE, nrdF), as in step 7 of module M00053.
Step 2: dUDP <=> dUTP. Reaction R02331. No gene is listed for this step.
Step 3: dUTP => dUMP. dUTP + H2O <=> dUMP + Diphosphate (R02100, EC 3.6.1.23). Catalysed by dUTP diphosphatase: dut (I6G91_02020).
Step 4: dUMP => dTMP. dUMP + 5,10-Methylenetetrahydrofolate <=> Dihydrofolate + dTMP (R02101, EC 2.1.1.45). Catalysed by thymidylate synthase: thyA (I6G91_02365).
Step 5: dTMP => dTDP. ATP + dTMP <=> ADP + dTDP (R02094, EC 2.7.4.9). Catalysed by dTMP kinase: tmk (I6G91_05835).
Step 6: dTDP <=> dTTP. Reaction R02093. No gene is listed for this step.

## Adenine ribonucleotide biosynthesis, IMP => ADP,ATP (module M00049, partly present)
Step 1: IMP => N6-(1,2-Dicarboxyethyl)-AMP. GTP + IMP + L-Aspartate <=> GDP + Orthophosphate + N6-(1,2-Dicarboxyethyl)-AMP (R01135, EC 6.3.4.4). Catalysed by adenylosuccinate synthase: I6G91_04760.
Step 2: N6-(1,2-Dicarboxyethyl)-AMP => AMP. N6-(1,2-Dicarboxyethyl)-AMP <=> Fumarate + AMP (R01083, EC 4.3.2.2). Catalysed by adenylosuccinate lyase: I6G91_04965.
Step 3: AMP <=> ADP. ATP + AMP <=> 2 ADP (R00127, EC 2.7.4.3). Catalysed by adenylate kinase: I6G91_05550.
Step 4: ADP <=> ATP. Reaction R00331. No gene is listed for this step.

## Pyrimidine ribonucleotide biosynthesis, UMP => UDP/UTP,CDP/CTP (module M00052, partly present)
Step 1: UMP <=> UDP. ATP + UMP <=> ADP + UDP (R00158, EC 2.7.4.22). Catalysed by uridylate kinase: I6G91_02140.
Step 2: UDP <=> UTP. Reaction R00156. No gene is listed for this step.
Step 3: UTP => CTP. ATP + UTP + Ammonia <=> ADP + Orthophosphate + CTP (R00571, EC 6.3.4.2). Catalysed by CTP synthase: I6G91_00685. Alternatively: ATP + UTP + L-Glutamine + H2O <=> ADP + Orthophosphate + CTP + L-Glutamate (R00573, EC 6.3.4.2). Catalysed by CTP synthase: I6G91_00685.
Step 4: CTP <=> CDP. Reaction R00570. No gene is listed for this step.

## Further reactions
Adenosine => Inosine. Adenosine + H2O <=> Inosine + Ammonia (R01560, EC 3.5.4.4). Catalysed by purine-nucleoside/S-methyl-5'-thioadenosine phosphorylase / adenosine deaminase: I6G91_00755.
Inosine <=> Hypoxanthine. Inosine + Orthophosphate <=> Hypoxanthine + alpha-D-Ribose 1-phosphate (R01863, EC 2.4.2.1). Catalysed by purine-nucleoside/S-methyl-5'-thioadenosine phosphorylase / adenosine deaminase: I6G91_00755.
Guanosine <=> Guanine. Guanosine + Orthophosphate <=> Guanine + alpha-D-Ribose 1-phosphate (R02147, EC 2.4.2.1). Catalysed by purine-nucleoside/S-methyl-5'-thioadenosine phosphorylase / adenosine deaminase: I6G91_00755.
Adenine <=> AMP. AMP + Diphosphate <=> Adenine + 5-Phospho-alpha-D-ribose 1-diphosphate (R00190, EC 2.4.2.7). Catalysed by adenine phosphoribosyltransferase: I6G91_00030, I6G91_02050.
Adenine => Hypoxanthine. Adenine + H2O <=> Hypoxanthine + Ammonia (R01244, EC 3.5.4.2). Catalysed by adenine deaminase: add (I6G91_00470).
Hypoxanthine => IMP. IMP + Diphosphate <=> Hypoxanthine + 5-Phospho-alpha-D-ribose 1-diphosphate (R01132, EC 2.4.2.8). Catalysed by hypoxanthine phosphoribosyltransferase: hpt (I6G91_04035).
dGTP => Deoxyguanosine. dGTP + H2O <=> Deoxyguanosine + Triphosphate (R01856, EC 3.1.5.1). Catalysed by dGTPase: I6G91_00500.
Guanine => GMP. GMP + Diphosphate <=> Guanine + 5-Phospho-alpha-D-ribose 1-diphosphate (R01229, EC 2.4.2.8). Catalysed by hypoxanthine phosphoribosyltransferase: hpt.
dGMP <=> dGDP. ATP + dGMP <=> ADP + dGDP (R02090, EC 2.7.4.8). Catalysed by guanylate kinase: gmk.
Uracil => UMP. UMP + Diphosphate <=> Uracil + 5-Phospho-alpha-D-ribose 1-diphosphate (R00966, EC 2.4.2.9). Catalysed by uracil phosphoribosyltransferase: upp (I6G91_03960); pyrimidine operon attenuation protein / uracil phosphoribosyltransferase: pyrR (I6G91_01755).
CMP <=> CDP. ATP + CMP <=> ADP + CDP (R00512, EC 2.7.4.25). Catalysed by pantoate ligase / CMP/dCMP kinase: I6G91_03015.
dCMP => dUMP. dCMP + H2O <=> dUMP + Ammonia (R01663, EC 3.5.4.12). Catalysed by dCMP deaminase: I6G91_03770.
dUMP => dUDP. ATP + dUMP <=> ADP + dUDP (R02098, EC 2.7.4.9). Catalysed by dTMP kinase: tmk.
dCMP <=> dCDP. ATP + dCMP <=> ADP + dCDP (R01665, EC 2.7.4.25). Catalysed by pantoate ligase / CMP/dCMP kinase: I6G91_03015.
dTTP => dTMP. dTTP + H2O <=> dTMP + Diphosphate (R11323, EC 3.6.1.-). Catalysed by nucleoside triphosphate pyrophosphatase: maf (I6G91_01350).
Adenosine <=> Adenine. Adenosine + Orthophosphate <=> Adenine + alpha-D-Ribose 1-phosphate (R01561, EC 2.4.2.1). Catalysed by purine-nucleoside/S-methyl-5'-thioadenosine phosphorylase / adenosine deaminase: I6G91_00755.
Xanthine => Xanthosine 5'-phosphate. Xanthosine 5'-phosphate + Diphosphate <=> Xanthine + 5-Phospho-alpha-D-ribose 1-diphosphate (R02142, EC 2.4.2.8). Catalysed by hypoxanthine phosphoribosyltransferase: hpt.
ATP => dATP. ATP + Formate <=> dATP + CO2 + H2O (R11634, EC 1.1.98.6). Catalysed by ribonucleoside-triphosphate reductase (formate): nrdD (I6G91_05720).
GTP => dGTP. GTP + Formate <=> dGTP + CO2 + H2O (R11633, EC 1.1.98.6). Catalysed by ribonucleoside-triphosphate reductase (formate): nrdD.
UTP => UMP. UTP + H2O <=> UMP + Diphosphate (R00662, EC 3.6.1.-). Catalysed by nucleoside triphosphate pyrophosphatase: maf.
UTP => dUTP. UTP + Formate <=> dUTP + CO2 + H2O (R11635, EC 1.1.98.6). Catalysed by ribonucleoside-triphosphate reductase (formate): nrdD.
CTP => CMP. CTP + H2O <=> CMP + Diphosphate (R00515, EC 3.6.1.-). Catalysed by nucleoside triphosphate pyrophosphatase: maf.
CTP => dCTP. CTP + Formate <=> dCTP + CO2 + H2O (R11636, EC 1.1.98.6). Catalysed by ribonucleoside-triphosphate reductase (formate): nrdD.
XTP => Xanthosine 5'-phosphate. XTP + H2O <=> Xanthosine 5'-phosphate + Diphosphate (R02720, EC 3.6.1.66). Catalysed by XTP/dITP diphosphohydrolase: rdgB (I6G91_04205).
dITP => 2'-Deoxyinosine 5'-phosphate. dITP + H2O <=> 2'-Deoxyinosine 5'-phosphate + Diphosphate (R03531, EC 3.6.1.66). Catalysed by XTP/dITP diphosphohydrolase: rdgB.
dAMP <=> dADP. ATP + dAMP <=> ADP + dADP (R01547, EC 2.7.4.3). Catalysed by adenylate kinase: I6G91_05550.
